One subsystem of AGORA2 Staphylococcus aureus subsp aureus str JKD6009, a genome-scale metabolic model of Staphylococcus aureus subsp aureus str JKD6009, version 2.01: 5 reactions and 6 genes.

1. 8-amino-7-oxononanoate synthase, EC 2.3.1.47
   L-alanine + H+ + Pimeloyl-CoA ⇌ 8-Amino-7-oxononanoate + CO2 + CoA  (cytosol)
   MetaNetX MNXR733

2. adenosylmethionine-8-amino-7-oxononanoate transaminase, EC 2.6.1.62
   8-Amino-7-oxononanoate + S-Adenosyl-L-methionine ⇌ S-Adenosyl-4-methylthio-2-oxobutanoate + 7,8-Diaminononanoate  (cytosol)
   Genes: 546343.3.1325.peg
   MetaNetX MNXR700

3. dethiobiotin synthase, EC 6.3.3.3
   ATP + CO2 + 7,8-Diaminononanoate → ADP + Dethiobiotin + 3 H+ + phosphate  (cytosol)
   Genes: 546343.3.1324.peg
   MetaNetX MNXR1455

4. Biotin synthase, EC 2.8.1.6
   S-Adenosyl-L-methionine + Dethiobiotin + Sulfur → Biotin + 5-Deoxyadenosine + H+ + L-methionine  (cytosol)
   Genes: 546343.3.1326.peg
   MetaNetX MNXR81823

5. biotin-carboxyl-carrier-protein:carbon-dioxide ligase (ADP-forming)
   Holocarboxylase (biotin covalent bound to Lys residue of apoC) + ATP + Bicarbonate → ADP + Carboxybiotin-carboxyl-carrier protein + H+ + phosphate  (cytosol)
   Genes: unknown gene and SA009_RS00290 and SA009_RS04970 and SA009_RS00295

Subsystem: Biotin metabolism